L-glutamate degradation VII (to butanoate) in an organism or community that the file does not name
Subsystem of model (chan-csu/OptForce_Bdoh), a genome-scale metabolic model of an organism or community that the file does not name. It holds 4 reactions and 4 genes.
The model file names no subsystems; reactions are grouped by the subsystem or pathway that their identifiers have in BiGG, VMH, KEGG or MetaCyc, so a group may be only a fragment of its pathway.

1. L-threo-3-Methylaspartate carboxy-aminomethylmutase (METHYLASPARTATE-MUTASE-RXN)
   L-threo-3-Methylaspartate <-> L-Glutamate

2. L-threo-3-Methylaspartate ammonia-lyase (METHYLASPARTATE-AMMONIA-LYASE-RXN)
   L-threo-3-Methylaspartate <-> NH3 + Mesaconate
   Genes: CLAU_1856

3. (S)-2-Methylmalate hydro-lyase (S-2-METHYLMALATE-DEHYDRATASE-RXN)
   S-Citramalate <-> H2O + Mesaconate
   Genes: CLAU_2919 and CLAU_2920

4. (3S)-citramalate pyruvate-lyase (CITRAMALATE-LYASE-RXN)
   S-Citramalate <-> Pyruvate + Acetate
   Genes: CLAU_2674